2702.474 (emmamglass/bacterialvaginosis_interactions): Phenylalanine metabolism
Organism: Gardnerella vaginalis
10 reactions and 11 genes.
The model file names no subsystems; reactions are grouped by the subsystem or pathway that their identifiers have in BiGG, VMH, KEGG or MetaCyc, so a group may be only a fragment of its pathway.
Gene identifiers with a prefix, such as lagg:B0E33_10030, appear to be sequence matches in KEGG and can belong to other species.

1. 2-phenylacetamide amidohydrolase, EC 3.5.1.4
   2-Phenylacetamide + H2O + H+ <-> NH3 + PACT  (cytosol)
   Genes: lagg:B0E33_10030

2. Phenylacetate-Coa Ligase, EC 6.2.1.30
   CoA + PACT + ATP -> PPi + AMP + Phenylacetyl-CoA + 2 H+  (cytosol)
   Genes: dba:Dbac_1405 or dov:DSCO28_35770 or dwd:DSCW_47150

3. Phenylacetyl-Coa:Oxygen Oxidoreductase (1,2-Epoxidizing), EC 1.14.13.149
   NADPH + O2 + H+ + Phenylacetyl-CoA -> 2-(1,2-Epoxy-1,2-dihydrophenyl)acetyl-CoA + H2O + NADP  (cytosol)
   Genes: azz:DEW08_02475

4. Phenylacetaldehyde:NAD+ oxidoreductase, EC 1.2.1.39, 1.2.1.5
   H2O + NAD + alpha-Tolualdehyde <-> NADH + H+ + PACT  (cytosol)

5. Phenylalanine Transaminase, EC 2.6.1.1, 2.6.1.5, 2.6.1.57
   Phenylpyruvate + L-Glutamate <-> L-Phenylalanine + 2-Oxoglutarate  (cytosol)
   Genes: gva:HMPREF0424_0235 or gva:HMPREF0424_1220

6. trans-Cinnamate,NADH:oxygen oxidoreductase (2,3-hydroxylating), EC 1.14.12.19
   O2 + (E)-Cinnamate + NADH + H+ -> cis-3-(3-Carboxyethenyl)-3,5-cyclohexadiene-1,2-diol + NAD  (cytosol)
   Genes: soh:D1869_14870

7. 3-phenylpropanoate,NADH:oxygen oxidoreductase (2,3-hydroxylating), EC 1.14.12.19
   Phenylpropanoate + NADH + O2 + H+ -> cis-3-(3-carboxyethyl)-3,5-cyclohexadiene-1,2-diol + NAD  (cytosol)
   Genes: soh:D1869_14870

8. Acetaldehyde Dehydrogenase (Acetylating), EC 1.2.1.10
   NAD + CoA + Acetaldehyde <-> NADH + Acetyl-CoA + H+  (cytosol)
   Genes: gva:HMPREF0424_0254

9. N-Benzoylglycine amidohydrolase, EC 3.5.1.32
   Hippurate + H2O <-> Glycine + Benzoate  (cytosol)
   Genes: paf:PAM18_2040

10. Phenylpyruvate keto-enol-isomerase, EC 5.3.2.1
   Phenylpyruvate <-> enol-Phenylpyruvate  (cytosol)
   Genes: tee:Tel_09965